One subsystem of completeGapfilledEcoliModel (Tjmoutinho/CANYUNs), a genome-scale metabolic model of an organism or community that the file does not name: 138 reactions and 64 genes (part 2 of 2).
The model file names no subsystems; reactions are grouped by the subsystem or pathway that their identifiers have in BiGG, VMH, KEGG or MetaCyc, so a group may be only a fragment of its pathway.

64. 3-oxoacyl-[acyl-carrier-protein] synthase (n-C12:1), EC 2.3.1.41
   Cis-dec-3-enoyl-[acyl-carrier protein] (n-C10:1) + H+ + Malonyl-[acyl-carrier protein] -> 3-oxo-cis-dodec-5-enoyl-[acyl-carrier protein] + Acyl carrier protein + CO2  (cytosol)
   Genes: fig_511145_12_peg_2419_b2323_VBIEscCol129921_2419_

65. 3-oxoacyl-[acyl-carrier-protein] reductase (n-C12:1), EC 1.1.1.100
   3-oxo-cis-dodec-5-enoyl-[acyl-carrier protein] + H+ + Nicotinamide adenine dinucleotide phosphate - reduced -> (R)-3-hydroxy-cis-dodec-5-enoyl-[acyl-carrier protein] + Nicotinamide adenine dinucleotide phosphate  (cytosol)
   Genes: fig_511145_12_peg_1136_b1093_VBIEscCol129921_1136_ or fig_511145_12_peg_1690_b1619_VBIEscCol129921_1690_ or fig_511145_12_peg_2997_b2902_VBIEscCol129921_2997_ or fig_511145_12_peg_4380_b4249_VBIEscCol129921_4380_

66. 3-hydroxyacyl-[acyl-carrier-protein] dehydratase (n-C12:1), EC 4.2.1.61
   (R)-3-hydroxy-cis-dodec-5-enoyl-[acyl-carrier protein] -> H2O + Trans-3-cis-5-dodecenoyl-[acyl-carrier protein]  (cytosol)
   Genes: fig_511145_12_peg_187_b0180_VBIEscCol129921_0187_ or fig_511145_12_peg_988_b0954_VBIEscCol129921_0988_

67. Enoyl-[acyl-carrier-protein] reductase (NADH) (n-C12:1), EC 1.3.1.9
   H+ + Nicotinamide adenine dinucleotide - reduced + Trans-3-cis-5-dodecenoyl-[acyl-carrier protein] -> Cis-dodec-5-enoyl-[acyl-carrier protein] (n-C12:1) + Nicotinamide adenine dinucleotide  (cytosol)
   Genes: fig_511145_12_peg_1342_b1288_VBIEscCol129921_1342_

68. 3-oxoacyl-[acyl-carrier-protein] synthase (n-C14:1), EC 2.3.1.41
   Cis-dodec-5-enoyl-[acyl-carrier protein] (n-C12:1) + H+ + Malonyl-[acyl-carrier protein] -> 3-oxo-cis-myristol-7-eoyl-[acyl-carrier protein] + Acyl carrier protein + CO2  (cytosol)
   Genes: fig_511145_12_peg_2419_b2323_VBIEscCol129921_2419_

69. 3-oxoacyl-[acyl-carrier-protein] reductase (n-C14:1), EC 1.1.1.100
   3-oxo-cis-myristol-7-eoyl-[acyl-carrier protein] + H+ + Nicotinamide adenine dinucleotide phosphate - reduced -> (R)-3-hydroxy-cis-myristol-7-eoyl-[acyl-carrier protein] + Nicotinamide adenine dinucleotide phosphate  (cytosol)
   Genes: fig_511145_12_peg_1136_b1093_VBIEscCol129921_1136_ or fig_511145_12_peg_1690_b1619_VBIEscCol129921_1690_ or fig_511145_12_peg_2997_b2902_VBIEscCol129921_2997_ or fig_511145_12_peg_4380_b4249_VBIEscCol129921_4380_

70. 3-hydroxyacyl-[acyl-carrier-protein] dehydratase (n-C14:1), EC 4.2.1.61
   (R)-3-hydroxy-cis-myristol-7-eoyl-[acyl-carrier protein] -> H2O + Trans-3-cis-7-myristoleoyl-[acyl-carrier protein]  (cytosol)
   Genes: fig_511145_12_peg_187_b0180_VBIEscCol129921_0187_ or fig_511145_12_peg_988_b0954_VBIEscCol129921_0988_

71. Enoyl-[acyl-carrier-protein] reductase (NADH) (n-C14:1), EC 1.3.1.9
   H+ + Nicotinamide adenine dinucleotide - reduced + Trans-3-cis-7-myristoleoyl-[acyl-carrier protein] -> Nicotinamide adenine dinucleotide + Cis-tetradec-7-enoyl-[acyl-carrier protein] (n-C14:1)  (cytosol)
   Genes: fig_511145_12_peg_1342_b1288_VBIEscCol129921_1342_

72. Enoyl-[acyl-carrier-protein] reductase (NADPH) (n-C14:1), EC 1.3.1.10
   H+ + Nicotinamide adenine dinucleotide phosphate - reduced + Trans-3-cis-7-myristoleoyl-[acyl-carrier protein] -> Nicotinamide adenine dinucleotide phosphate + Cis-tetradec-7-enoyl-[acyl-carrier protein] (n-C14:1)  (cytosol)
   Genes: fig_511145_12_peg_1342_b1288_VBIEscCol129921_1342_

73. Enoyl-[acyl-carrier-protein] reductase (NADPH) (n-C12:1), EC 1.3.1.10
   H+ + Nicotinamide adenine dinucleotide phosphate - reduced + Trans-3-cis-5-dodecenoyl-[acyl-carrier protein] -> Cis-dodec-5-enoyl-[acyl-carrier protein] (n-C12:1) + Nicotinamide adenine dinucleotide phosphate  (cytosol)
   Genes: fig_511145_12_peg_1342_b1288_VBIEscCol129921_1342_

74. Enoyl-[acyl-carrier-protein] reductase (NADPH) (n-C8:0), EC 2.3.1.86
   H+ + Nicotinamide adenine dinucleotide phosphate - reduced + Trans-Oct-2-enoyl-[acyl-carrier protein] -> Nicotinamide adenine dinucleotide phosphate + Octanoyl-ACP (n-C8:0ACP)  (cytosol)
   Genes: fig_511145_12_peg_1342_b1288_VBIEscCol129921_1342_

75. Enoyl-[acyl-carrier-protein] reductase (NADPH) (n-C6:0), EC 2.3.1.86
   H+ + Nicotinamide adenine dinucleotide phosphate - reduced + Trans-Hex-2-enoyl-[acyl-carrier protein] -> Hexanoyl-ACP (n-C6:0ACP) + Nicotinamide adenine dinucleotide phosphate  (cytosol)
   Genes: fig_511145_12_peg_1342_b1288_VBIEscCol129921_1342_

76. Enoyl-[acyl-carrier-protein] reductase (NADPH) (n-C4:0), EC 2.3.1.86
   But-2-enoyl-[acyl-carrier protein] + H+ + Nicotinamide adenine dinucleotide phosphate - reduced -> Butyryl-ACP (n-C4:0ACP) + Nicotinamide adenine dinucleotide phosphate  (cytosol)
   Genes: fig_511145_12_peg_1342_b1288_VBIEscCol129921_1342_

77. D-alanine-D-alanine ligase (reversible), EC 6.3.2.4
   2 D-Alanine + ATP <-> ADP + D-Alanyl-D-alanine + H+ + Phosphate  (cytosol)
   Genes: fig_511145_12_peg_393_b0381_VBIEscCol129921_0393_ or fig_511145_12_peg_96_b0092_VBIEscCol129921_0096_

78. UDP-N-acetylmuramoyl-L-alanyl-D-glutamyl-meso-2,6-diaminopimeloyl-D-alanyl-D-alanine synthetase, EC 6.3.2.10
   D-Alanyl-D-alanine + ATP + UDP-N-acetylmuramoyl-L-alanyl-D-gamma-glutamyl-meso-2,6-diaminopimelate -> ADP + H+ + Phosphate + UDP-N-acetylmuramoyl-L-alanyl-D-glutamyl-meso-2,6-diaminopimeloyl-D-alanyl-D-alanine  (cytosol)
   Genes: fig_511145_12_peg_90_b0086_VBIEscCol129921_0090_

79. Phospho-N-acetylmuramoyl-pentapeptide-transferase (meso-2,6-diaminopimelate), EC 2.7.8.13
   Undecaprenyl phosphate + UDP-N-acetylmuramoyl-L-alanyl-D-glutamyl-meso-2,6-diaminopimeloyl-D-alanyl-D-alanine -> Undecaprenyl-diphospho-N-acetylmuramoyl-L-alanyl-D-glutamyl-meso-2,6-diaminopimeloyl-D-alanyl-D-alanine + UMP  (cytosol)
   Genes: fig_511145_12_peg_91_b0087_VBIEscCol129921_0091_

80. UDP-N-acetylglucosamine-N-acetylmuramyl-(pentapeptide)pyrophosphoryl-undecaprenol N-acetylglucosamine transferase, EC 2.4.1.227
   UDP-N-acetyl-D-glucosamine + Undecaprenyl-diphospho-N-acetylmuramoyl-L-alanyl-D-glutamyl-meso-2,6-diaminopimeloyl-D-alanyl-D-alanine -> H+ + Undecaprenyl-diphospho-N-acetylmuramoyl-(N-acetylglucosamine)-L-ala-D-glu-meso-2,6-diaminopimeloyl-D-ala-D-ala + UDP  (cytosol)
   Genes: fig_511145_12_peg_94_b0090_VBIEscCol129921_0094_

81. Ethanolamine ammonia-lyase, EC 4.3.1.7
   Ethanolamine -> Acetaldehyde + Ammonium  (cytosol)
   Genes: fig_511145_12_peg_2536_b2441_VBIEscCol129921_2536_ or fig_511145_12_peg_2547_b2453_VBIEscCol129921_2547_ or (fig_511145_12_peg_2535_b2440_VBIEscCol129921_2535_ and fig_511145_12_peg_2536_b2441_VBIEscCol129921_2536_)

82. Fatty-acid-CoA ligase (decanoate transport via vectoral Co-A coupling)
   ATP [cytosol] + Coenzyme A [cytosol] + Decanoate (n-C10:0) [periplasm] + H+ [periplasm] -> AMP [cytosol] + Decanoyl-CoA (n-C10:0CoA) [cytosol] + H+ [cytosol] + Diphosphate [cytosol]
   Genes: fig_511145_12_peg_1772_b1701_VBIEscCol129921_1772_ or fig_511145_12_peg_1881_b1805_VBIEscCol129921_1881_

83. Fatty-acid-CoA thioesterase (decanoate), EC 3.1.2.2
   Decanoyl-CoA (n-C10:0CoA) + H2O -> Coenzyme A + Decanoate (n-C10:0) + H+  (cytosol)
   Genes: fig_511145_12_peg_471_b0452_VBIEscCol129921_0471_

84. Fatty-acid-CoA ligase (dodecanoate transport via vectoral Co-A coupling)
   ATP [cytosol] + Coenzyme A [cytosol] + Dodecanoate (n-C12:0) [periplasm] + H+ [periplasm] -> AMP [cytosol] + Dodecanoyl-CoA (n-C12:0CoA) [cytosol] + H+ [cytosol] + Diphosphate [cytosol]
   Genes: fig_511145_12_peg_1772_b1701_VBIEscCol129921_1772_ or fig_511145_12_peg_1881_b1805_VBIEscCol129921_1881_

85. Fatty-acid-CoA thioesterase (dodecanoate), EC 3.1.2.2
   Dodecanoyl-CoA (n-C12:0CoA) + H2O -> Coenzyme A + Dodecanoate (n-C12:0) + H+  (cytosol)
   Genes: fig_511145_12_peg_471_b0452_VBIEscCol129921_0471_

86. Fatty-acid-CoA ligase (tetradecanoate transport via vectoral Co-A coupling)
   ATP [cytosol] + Coenzyme A [cytosol] + H+ [periplasm] + Tetradecanoate (n-C14:0) [periplasm] -> AMP [cytosol] + H+ [cytosol] + Diphosphate [cytosol] + Tetradecanoyl-CoA (n-C14:0CoA) [cytosol]
   Genes: fig_511145_12_peg_1772_b1701_VBIEscCol129921_1772_ or fig_511145_12_peg_1881_b1805_VBIEscCol129921_1881_

87. Fatty-acid-CoA thioesterase (tetradecanoate), EC 3.1.2.2
   H2O + Tetradecanoyl-CoA (n-C14:0CoA) -> Coenzyme A + H+ + Tetradecanoate (n-C14:0)  (cytosol)
   Genes: fig_511145_12_peg_1303_b1253_VBIEscCol129921_1303_ or fig_511145_12_peg_471_b0452_VBIEscCol129921_0471_

88. Fatty-acid-CoA ligase (tetradecenoate transport via vectoral Co-A coupling)
   ATP [cytosol] + Coenzyme A [cytosol] + H+ [periplasm] + Tetradecenoate (n-C14:1) [periplasm] -> AMP [cytosol] + H+ [cytosol] + Diphosphate [cytosol] + Tetradecenoyl-CoA (n-C14:1CoA) [cytosol]
   Genes: fig_511145_12_peg_1772_b1701_VBIEscCol129921_1772_ or fig_511145_12_peg_1881_b1805_VBIEscCol129921_1881_

89. Fatty-acid-CoA thioesterase (tetradecenoate)
   H2O + Tetradecenoyl-CoA (n-C14:1CoA) -> Coenzyme A + H+ + Tetradecenoate (n-C14:1)  (cytosol)
   Genes: fig_511145_12_peg_471_b0452_VBIEscCol129921_0471_

90. Fatty-acid-CoA ligase (hexadecanoate transport via vectoral Co-A coupling)
   ATP [cytosol] + Coenzyme A [cytosol] + H+ [periplasm] + Hexadecanoate (n-C16:0) [periplasm] -> AMP [cytosol] + H+ [cytosol] + Palmitoyl-CoA (n-C16:0CoA) [cytosol] + Diphosphate [cytosol]
   Genes: fig_511145_12_peg_1772_b1701_VBIEscCol129921_1772_ or fig_511145_12_peg_1881_b1805_VBIEscCol129921_1881_

91. Fatty-acid-CoA thioesterase (hexadecanoate), EC 3.1.2.2, 3.1.2.22
   H2O + Palmitoyl-CoA (n-C16:0CoA) -> Coenzyme A + H+ + Hexadecanoate (n-C16:0)  (cytosol)
   Genes: fig_511145_12_peg_1303_b1253_VBIEscCol129921_1303_ or fig_511145_12_peg_471_b0452_VBIEscCol129921_0471_

92. Fatty-acid-CoA ligase (hexadecenoate transport via vectoral Co-A coupling)
   ATP [cytosol] + Coenzyme A [cytosol] + H+ [periplasm] + Hexadecenoate (n-C16:1) [periplasm] -> AMP [cytosol] + H+ [cytosol] + Hexadecenoyl-CoA (n-C16:1CoA) [cytosol] + Diphosphate [cytosol]
   Genes: fig_511145_12_peg_1772_b1701_VBIEscCol129921_1772_ or fig_511145_12_peg_1881_b1805_VBIEscCol129921_1881_

93. Fatty-acid-CoA thioesterase (hexadecenoate)
   H2O + Hexadecenoyl-CoA (n-C16:1CoA) -> Coenzyme A + H+ + Hexadecenoate (n-C16:1)  (cytosol)
   Genes: fig_511145_12_peg_1303_b1253_VBIEscCol129921_1303_ or fig_511145_12_peg_471_b0452_VBIEscCol129921_0471_

94. Fatty-acid-CoA ligase (octadecanoate transport via vectoral Co-A coupling)
   ATP [cytosol] + Coenzyme A [cytosol] + H+ [periplasm] + Octadecanoate (n-C18:0) [periplasm] -> AMP [cytosol] + H+ [cytosol] + Diphosphate [cytosol] + Stearoyl-CoA (n-C18:0CoA) [cytosol]
   Genes: fig_511145_12_peg_1772_b1701_VBIEscCol129921_1772_ or fig_511145_12_peg_1881_b1805_VBIEscCol129921_1881_

95. Fatty-acid-CoA thioesterase (octadecanoate), EC 3.1.2.2
   H2O + Stearoyl-CoA (n-C18:0CoA) -> Coenzyme A + H+ + Octadecanoate (n-C18:0)  (cytosol)
   Genes: fig_511145_12_peg_471_b0452_VBIEscCol129921_0471_

96. Fatty-acid-CoA ligase (octadecenoate transport via vectoral Co-A coupling)
   ATP [cytosol] + Coenzyme A [cytosol] + H+ [periplasm] + Octadecenoate (n-C18:1) [periplasm] -> AMP [cytosol] + H+ [cytosol] + Octadecenoyl-CoA (n-C18:1CoA) [cytosol] + Diphosphate [cytosol]
   Genes: fig_511145_12_peg_1772_b1701_VBIEscCol129921_1772_ or fig_511145_12_peg_1881_b1805_VBIEscCol129921_1881_

97. Fatty-acid-CoA thioesterase (octadecenoate)
   H2O + Octadecenoyl-CoA (n-C18:1CoA) -> Coenzyme A + H+ + Octadecenoate (n-C18:1)  (cytosol)
   Genes: fig_511145_12_peg_471_b0452_VBIEscCol129921_0471_

98. Fatty-acid-CoA ligase (hexanoate transport via vectoral Co-A coupling)
   ATP [cytosol] + Coenzyme A [cytosol] + H+ [periplasm] + Hexanoate (n-C6:0) [periplasm] -> AMP [cytosol] + H+ [cytosol] + Hexanoyl-CoA (n-C6:0CoA) [cytosol] + Diphosphate [cytosol]
   Genes: fig_511145_12_peg_1772_b1701_VBIEscCol129921_1772_ or fig_511145_12_peg_1881_b1805_VBIEscCol129921_1881_

99. Fatty-acid-CoA thioesterase (hexanoate)
   H2O + Hexanoyl-CoA (n-C6:0CoA) -> Coenzyme A + H+ + Hexanoate (n-C6:0)  (cytosol)
   Genes: fig_511145_12_peg_471_b0452_VBIEscCol129921_0471_

100. Fatty-acid-CoA ligase (octanoate transport via vectoral Co-A coupling)
   ATP [cytosol] + Coenzyme A [cytosol] + H+ [periplasm] + Octanoate (n-C8:0) [periplasm] -> AMP [cytosol] + H+ [cytosol] + Octanoyl-CoA (n-C8:0CoA) [cytosol] + Diphosphate [cytosol]
   Genes: fig_511145_12_peg_1772_b1701_VBIEscCol129921_1772_ or fig_511145_12_peg_1881_b1805_VBIEscCol129921_1881_

101. Fatty-acid-CoA thioesterase (octanoate)
   H2O + Octanoyl-CoA (n-C8:0CoA) -> Coenzyme A + H+ + Octanoate (n-C8:0)  (cytosol)
   Genes: fig_511145_12_peg_471_b0452_VBIEscCol129921_0471_

102. Glucosamine-1-phosphate N-acetyltransferase, EC 2.3.1.157, 2.3.1.4
   Acetyl-CoA + D-Glucosamine 1-phosphate -> N-Acetyl-D-glucosamine 1-phosphate + Coenzyme A + H+  (cytosol)
   Genes: fig_511145_12_peg_3854_b3730_VBIEscCol129921_3854_

103. UDP-N-acetylglucosamine diphosphorylase, EC 2.7.7.23
   N-Acetyl-D-glucosamine 1-phosphate + H+ + UTP -> Diphosphate + UDP-N-acetyl-D-glucosamine  (cytosol)
   Genes: fig_511145_12_peg_3854_b3730_VBIEscCol129921_3854_

104. UDP-N-acetylglucosamine:undecaprenylphosphate N-acetylglucosamine -1-phosphate transferase
   UDP-N-acetyl-D-glucosamine + Undecaprenyl phosphate -> UMP + Undecaprenyl diphospho N-acetyl-glucosamine  (cytosol)
   Genes: fig_511145_12_peg_3900_b3784_VBIEscCol129921_3900_

105. UDP-N-acetyl-D-mannosaminuronic acid transferase, EC 2.4.1.180
   UDP-N-acetyl-D-mannosaminouronate + Undecaprenyl diphospho N-acetyl-glucosamine -> H+ + UDP + Undecaprenyl-diphospho-N-acetylglucosamine-N-acetylmannosaminuronate  (cytosol)
   Genes: fig_511145_12_peg_3911_b3794_VBIEscCol129921_3911_

106. DTDP-N-4-acetamido-4,6-dideoxy-D-galactose transferase, EC 2.4.1.325
   DTDP-4-acetamido-4,6-dideoxy-D-galactose + Undecaprenyl-diphospho-N-acetylglucosamine-N-acetylmannosaminuronate -> DTDP + H+ + Undecaprenyl-diphospho N-acetylglucosamine-N-acetylmannosaminuronate-N-acetamido-4,6-dideoxy-D-galactose  (cytosol)
   Genes: fig_511145_12_peg_3909_b4481_VBIEscCol129921_3909_ or fig_511145_12_peg_3910_b3793_VBIEscCol129921_3910_

107. UDP-N-acetylglucosamine 2-epimerase, EC 5.1.3.14
   UDP-N-acetyl-D-glucosamine <-> UDP-N-acetyl-D-mannosamine  (cytosol)
   Genes: fig_511145_12_peg_3902_b3786_VBIEscCol129921_3902_

108. UDP-N-acetyl-D-mannosamine oxidoreductase, EC 1.1.1.336
   H2O + 2 Nicotinamide adenine dinucleotide + UDP-N-acetyl-D-mannosamine -> 3 H+ + 2 Nicotinamide adenine dinucleotide - reduced + UDP-N-acetyl-D-mannosaminouronate  (cytosol)
   Genes: fig_511145_12_peg_3903_b3787_VBIEscCol129921_3903_

109. UDP-N-acetylglucosamine 1-carboxyvinyltransferase, EC 2.5.1.7
   Phosphoenolpyruvate + UDP-N-acetyl-D-glucosamine -> Phosphate + UDP-N-acetyl-3-O-(1-carboxyvinyl)-D-glucosamine  (cytosol)
   Genes: fig_511145_12_peg_3283_b3189_VBIEscCol129921_3283_

110. UDP-N-acetylenolpyruvoylglucosamine reductase, EC 1.3.1.98
   H+ + Nicotinamide adenine dinucleotide phosphate - reduced + UDP-N-acetyl-3-O-(1-carboxyvinyl)-D-glucosamine -> Nicotinamide adenine dinucleotide phosphate + UDP-N-acetylmuramate  (cytosol)
   Genes: fig_511145_12_peg_4089_b3972_VBIEscCol129921_4089_

111. UDP-N-acetylmuramoyl-L-alanine synthetase, EC 6.3.2.8
   L-Alanine + ATP + UDP-N-acetylmuramate -> ADP + H+ + Phosphate + UDP-N-acetylmuramoyl-L-alanine  (cytosol)
   Genes: fig_511145_12_peg_95_b0091_VBIEscCol129921_0095_

112. UDP-N-acetylmuramoyl-L-alanyl-D-glutamate synthetase, EC 6.3.2.9
   ATP + D-Glutamate + UDP-N-acetylmuramoyl-L-alanine -> ADP + H+ + Phosphate + UDP-N-acetylmuramoyl-L-alanyl-D-glutamate  (cytosol)
   Genes: fig_511145_12_peg_92_b0088_VBIEscCol129921_0092_

113. UDP-N-acetylmuramoyl-L-alanyl-D-glutamyl-meso-2,6-diaminopimelate synthetase, EC 6.3.2.13
   Meso-2,6-Diaminoheptanedioate + ATP + UDP-N-acetylmuramoyl-L-alanyl-D-glutamate -> ADP + H+ + Phosphate + UDP-N-acetylmuramoyl-L-alanyl-D-gamma-glutamyl-meso-2,6-diaminopimelate  (cytosol)
   Genes: fig_511145_12_peg_89_b0085_VBIEscCol129921_0089_

114. Glucose-1-phosphate thymidylyltransferase, EC 2.7.7.24
   DTTP + D-Glucose 1-phosphate + H+ -> DTDPglucose + Diphosphate  (cytosol)
   Genes: fig_511145_12_peg_2116_b2039_VBIEscCol129921_2116_ or fig_511145_12_peg_3905_b3789_VBIEscCol129921_3905_

115. DTDPglucose 4,6-dehydratase, EC 4.2.1.46
   DTDPglucose -> DTDP-4-dehydro-6-deoxy-D-glucose + H2O  (cytosol)
   Genes: fig_511145_12_peg_2093_b2016_VBIEscCol129921_2093_ or fig_511145_12_peg_2118_b2041_VBIEscCol129921_2118_ or fig_511145_12_peg_3904_b3788_VBIEscCol129921_3904_

116. DTDP-4-amino-4,6-dideoxy-D-glucose transaminase, EC 2.6.1.59
   DTDP-4-dehydro-6-deoxy-D-glucose + L-Glutamate -> 2-Oxoglutarate + DTDP-4-amino-4,6-dideoxy-D-galactose  (cytosol)
   Genes: fig_511145_12_peg_3907_b3791_VBIEscCol129921_3907_

117. DTDP-4-amino-4,6-dideoxy-D-glucose acetyltransferase, EC 2.3.1.210
   Acetyl-CoA + DTDP-4-amino-4,6-dideoxy-D-galactose -> Coenzyme A + DTDP-4-acetamido-4,6-dideoxy-D-galactose + H+  (cytosol)
   Genes: fig_511145_12_peg_3906_b3790_VBIEscCol129921_3906_

118. DTDP-4-dehydrorhamnose 3,5-epimerase, EC 5.1.3.13
   DTDP-4-dehydro-6-deoxy-D-glucose -> DTDP-4-dehydro-6-deoxy-L-mannose  (cytosol)
   Genes: fig_511145_12_peg_2114_b2038_VBIEscCol129921_2114_

119. DTDP-4-dehydrorhamnose reductase, EC 1.1.1.133
   DTDP-4-dehydro-6-deoxy-L-mannose + H+ + Nicotinamide adenine dinucleotide phosphate - reduced -> DTDP-L-rhamnose + Nicotinamide adenine dinucleotide phosphate  (cytosol)
   Genes: fig_511145_12_peg_2117_b2040_VBIEscCol129921_2117_

120. UTP-glucose-1-phosphate uridylyltransferase (irreversible), EC 2.7.7.64, 2.7.7.9
   D-Glucose 1-phosphate + H+ + UTP -> Diphosphate + UDPglucose  (cytosol)
   Genes: fig_511145_12_peg_1284_b1236_VBIEscCol129921_1284_ or fig_511145_12_peg_2119_b2042_VBIEscCol129921_2119_

121. UDPglucose 6-dehydrogenase, EC 1.1.1.22
   H2O + 2 Nicotinamide adenine dinucleotide + UDPglucose -> 3 H+ + 2 Nicotinamide adenine dinucleotide - reduced + UDP-D-glucuronate  (cytosol)
   Genes: fig_511145_12_peg_2105_b2028_VBIEscCol129921_2105_

122. Glutamine-fructose-6-phosphate transaminase, EC 2.6.1.16
   D-Fructose 6-phosphate + L-Glutamine -> D-Glucosamine 6-phosphate + L-Glutamate  (cytosol)
   Genes: fig_511145_12_peg_3853_b3729_VBIEscCol129921_3853_

123. Phosphoglucosamine mutase, EC 5.4.2.10
   D-Glucosamine 1-phosphate <-> D-Glucosamine 6-phosphate  (cytosol)
   Genes: fig_511145_12_peg_3269_b3176_VBIEscCol129921_3269_

124. Glutamate racemase, EC 5.1.1.3
   D-Glutamate <-> L-Glutamate  (cytosol)
   Genes: fig_511145_12_peg_4088_b3967_VBIEscCol129921_4088_

125. Myo-inositol 1-phosphatase, EC 3.1.3.25
   H2O + 1D-myo-Inositol 1-phosphate -> Myo-Inositol + Phosphate  (cytosol)
   Genes: fig_511145_12_peg_2634_b2533_VBIEscCol129921_2634_

126. Phospholipase A (phosphatidylglycerol)
   H2O + 0.02 Phosphatidylglycerol (Ecoli) -> 0.02 Acyl-glycerophosphoglycerol (E.coli) + H+ + 0.36 Hexadecanoate (n-C16:0) + 0.07 Hexadecenoate (n-C16:1) + 0.5 Octadecenoate (n-C18:1) + 0.02 Tetradecanoate (n-C14:0) + 0.05 Tetradecenoate (n-C14:1)  (cytosol)
   Genes: fig_511145_12_peg_3937_b3821_VBIEscCol129921_3937_

127. Lysophospholipase L (acyl-glycerophosphoglycerol)
   0.02 Acyl-glycerophosphoglycerol (E.coli) + H2O -> Glycerophosphoglycerol + H+ + 0.36 Hexadecanoate (n-C16:0) + 0.07 Hexadecenoate (n-C16:1) + 0.5 Octadecenoate (n-C18:1) + 0.02 Tetradecanoate (n-C14:0) + 0.05 Tetradecenoate (n-C14:1)  (cytosol)
   Genes: fig_511145_12_peg_3941_b3825_VBIEscCol129921_3941_

128. Phosphlipase A (phosphatidylethanolamine)
   H2O + 0.02 Phosphatidylethanolamine (ecoli) -> 0.02 Acyl-glycerophosphoethanolamine (E.coli) + H+ + 0.36 Hexadecanoate (n-C16:0) + 0.07 Hexadecenoate (n-C16:1) + 0.5 Octadecenoate (n-C18:1) + 0.02 Tetradecanoate (n-C14:0) + 0.05 Tetradecenoate (n-C14:1)  (cytosol)
   Genes: fig_511145_12_peg_3937_b3821_VBIEscCol129921_3937_

129. Lysophospholipase L (acyl-glycerophosphoethanolamine)
   0.02 Acyl-glycerophosphoethanolamine (E.coli) + H2O -> Sn-Glycero-3-phosphoethanolamine + H+ + 0.36 Hexadecanoate (n-C16:0) + 0.07 Hexadecenoate (n-C16:1) + 0.5 Octadecenoate (n-C18:1) + 0.02 Tetradecanoate (n-C14:0) + 0.05 Tetradecenoate (n-C14:1)  (cytosol)
   Genes: fig_511145_12_peg_3941_b3825_VBIEscCol129921_3941_

130. Undecaprenyl-diphosphatase
   H2O + Undecaprenyl diphosphate -> H+ + Phosphate + Undecaprenyl phosphate  (cytosol)
   Genes: fig_511145_12_peg_1329_b1278_VBIEscCol129921_1329_ or fig_511145_12_peg_3150_b3057_VBIEscCol129921_3150_ or fig_511145_12_peg_868_b0841_VBIEscCol129921_0868_

131. Undecaprenyl phosphate 4-amino-4-deoxy L-arabinose synthase
   Undecaprenyl phosphate + Uridine 5''-diphospho-{beta}-4-deoxy-4-amino-L-arabinose -> Undecaprenyl phosphate-4-amino-4-deoxy-L-arabinose + UDP  (cytosol)
   Genes: fig_511145_12_peg_2346_b2254_VBIEscCol129921_2346_ or fig_511145_12_peg_376_b0365_VBIEscCol129921_0376_

132. Undecaprenyl-diphosphatase (periplasm)
   H2O + Undecaprenyl diphosphate -> H+ + Phosphate + Undecaprenyl phosphate  (periplasm)
   Genes: fig_511145_12_peg_1329_b1278_VBIEscCol129921_1329_ or fig_511145_12_peg_3150_b3057_VBIEscCol129921_3150_ or fig_511145_12_peg_868_b0841_VBIEscCol129921_0868_

133. UDPgalactopyranose mutase, EC 5.4.99.9
   UDPgalactose -> UDP-D-galacto-1,4-furanose  (cytosol)
   Genes: fig_511145_12_peg_2112_b2036_VBIEscCol129921_2112_

134. Diacylglycerol kinase
   0.02 1,2-Diacylglycerol (E.coli) + ATP -> ADP + H+ + 0.02 Phosphatidate (E.coli)  (cytosol)
   Genes: fig_511145_12_peg_4159_b4042_VBIEscCol129921_4159_

135. Phosphatidate phosphatase
   H2O + 0.02 Phosphatidate (E.coli) -> 0.02 1,2-Diacylglycerol (E.coli) + Phosphate  (cytosol)

136. GDP-mannose mannosyl hydrolase
   GDP-D-mannose + H2O -> GDP + H+ + D-Mannose  (cytosol)
   Genes: fig_511145_12_peg_2128_b2051_VBIEscCol129921_2128_

137. GDP-mannose phyrophosphatase, EC 3.6.1.-, 3.6.1.21
   GDP-D-mannose + H2O -> GMP + 2 H+ + D-Mannose 1-phosphate  (cytosol)
   Genes: fig_511145_12_peg_2561_b2467_VBIEscCol129921_2561_

138. Mannose-1-phosphate guanylyltransferase (GDP), EC 2.7.7.22
   GDP + H+ + D-Mannose 1-phosphate -> GDP-D-mannose + Phosphate  (cytosol)
   Genes: fig_511145_12_peg_2126_b2049_VBIEscCol129921_2126_

Subsystem: Cell Envelope Biosynthesis